Cardiolipin Biosynthesis CL(20:3(11Z,14Z,17Z)/20:5(5Z,8Z,11Z,14Z,17Z)/20:5(5Z,8Z,11Z,14Z,17Z)/18:0) (SMP0337735)

Organism: Mus musculus
Category: Metabolite Pathway / Metabolic

Summary:
Cardiolipin (CL) is an important component of the inner mitochondrial membrane where it constitutes about 20% of the total lipid composition. It is essential for the optimal function of numerous enzymes that are involved in mitochondrial energy metabolism (Wikipedia). Cardiolipin biosynthesis occurs mainly in the mitochondria, but there also exists an alternative synthesis route for CDP-diacylglycerol that takes place in the endoplasmic reticulum. This second route may supplement this pathway. All membrane-localized enzymes are coloured dark green in the image. First, dihydroxyacetone phosphate (or glycerone phosphate) from glycolysis is used by the cytosolic enzyme glycerol-3-phosphate dehydrogenase [NAD(+)] to synthesize sn-glycerol 3-phosphate. Second, the mitochondrial outer membrane enzyme glycerol-3-phosphate acyltransferase esterifies an acyl-group to the sn-1 position of sn-glycerol 3-phosphate to form 1-acyl-sn-glycerol 3-phosphate (lysophosphatidic acid or LPA). Third, the enzyme 1-acyl-sn-glycerol-3-phosphate acyltransferase converts LPA into phosphatidic acid (PA or 1,2-diacyl-sn-glycerol 3-phosphate) by esterifying an acyl-group to the sn-2 position of the glycerol backbone. PA is then transferred to the inner mitochondrial membrane to continue cardiolipin synthesis. Fourth, magnesium-dependent phosphatidate cytidylyltransferase catalyzes the conversion of PA into CDP-diacylglycerol. Fifth, CDP-diacylglycerol--glycerol-3-phosphate 3-phosphatidyltransferase synthesizes phosphatidylglycerophosphate (PGP). Sixth, phosphatidylglycerophosphatase and protein-tyrosine phosphatase dephosphorylates PGP to form phosphatidylglycerol (PG). Last, cardiolipin synthase catalyzes the synthesis of cardiolipin by transferring a phosphatidyl group from a second CDP-diacylglycerol to PG. It requires a divalent metal cation cofactor.

References:
PMID 3027100, PMID 3755721, PMID 3015943, PMID 1721057, PMID 16682971, PMID 16141072